Methionine and cysteine metabolism in Helicobacter pylori R056a
Subsystem of AGORA2 Helicobacter pylori R056a, a genome-scale metabolic model of Helicobacter pylori R056a, version 2.01. It holds 13 reactions and 12 genes.
Reactions are grouped by the subsystem they have in other AGORA2 strains.

1. 3-Mercaptopyruvate Sulfurtransferase (MCPST), EC 2.8.1.2
   hydrogen cyanide + 3-mercaptopyruvate => H+ + Pyruvate + thiocyanate  (cytoplasm)
   Genes: WP_001155596.1 or WP_000376926.1 or OUS_RS02705

2. L-methionine-S-oxide reductase, reversible (METSOXR1r), EC 1.8.4.13, 1.8.4.14
   L-Methionine Sulfoxide + Reduced thioredoxin <=> H2O + L-methionine + Oxidized thioredoxin  (cytoplasm)
   Genes: OUS_RS04795

3. Methionine Adenosyltransferase (METAT), EC 2.5.1.6
   ATP + H2O + L-methionine => S-Adenosyl-L-methionine + phosphate + Diphosphate  (cytoplasm)
   Genes: OUS_RS04655

4. S-adenosyl-L-methionine:S-adenosyl-L-methionine 3-amino-3-carboxypropyltransferase (AMTH3A3CPT)
   3 S-Adenosyl-L-methionine <=> 3 5-Methylthioadenosine + 4 H+ + Nicotianamine  (cytoplasm)
   Genes: WP_001911374.1

5. cysteine synthase (Thiosulfate) (CYSS3r), EC 2.5.1.47
   O-Acetyl-L-serine + Reduced thioredoxin + thiosulfate(2-) <=> Acetate + L-cysteine + H+ + Sulfite + Oxidized thioredoxin  (cytoplasm)
   Genes: WP_001911374.1

6. Cysteine Desulfhydrase (CYSDS), EC 4.4.1.1
   L-cysteine + H2O => Hydrogen sulfide + Ammonium + Pyruvate  (cytoplasm)
   Genes: OUS_RS04240 or WP_001242814.1

7. cysteine synthase (CYSS), EC 2.5.1.47
   O-Acetyl-L-serine + Hydrogen sulfide => Acetate + L-cysteine + H+  (cytoplasm)
   Genes: 1145118.3.375_8.peg

8. 3-Mercaptopyruvate:Cyanide Sulfurtransferase (HMR_6515), EC 2.8.1.2
   3-mercaptopyruvate + Sulfite => Pyruvate + thiosulfate(2-)  (cytoplasm)
   Genes: OUS_RS02705 or WP_000376926.1 or WP_001155596.1

9. S-ribosylhomocysteine cleavage enzyme (RHCCE), EC 4.4.1.21
   S-Ribosyl-L-homocysteine => 4,5-dihydroxy-2,3-pentanedione + L-homocysteine  (cytoplasm)
   Genes: OUS_RS04235

10. Cystathionine Beta-Synthase (CYSTS), EC 4.2.1.22
   L-homocysteine + L-serine => L-cystathionine + H2O  (cytoplasm)
   Genes: 1145118.3.375_8.peg

11. Cystathionine G-Lyase (CYSTGL), EC 4.4.1.1
   L-cystathionine + H2O => 2-Oxobutanoate + L-cysteine + Ammonium  (cytoplasm)
   Genes: OUS_RS04240

12. Serine acetyltransferase (EC 2.3.1.30) (SERATi)
   Acetyl-CoA + L-serine => O-Acetyl-L-serine + CoA  (cytoplasm)
   Genes: 1145118.3.1525_1.peg

13. L-Serine Ammonia-Lyase Ec:4.3.1.17 (r0060)
   L-serine => Ammonium + Pyruvate  (cytoplasm)
   Genes: OUS_RS04355 and OUS_RS04355